Vitamin B6 metabolism in Carnobacterium inhibens subsp. gilichinskyi
Subsystem of KBase model GCF_000493735.1, a genome-scale metabolic model of Carnobacterium inhibens subsp. gilichinskyi. It holds 9 reactions and 6 genes.
The model file names no subsystems; reactions are grouped by the subsystem or pathway that their identifiers have in BiGG, VMH, KEGG or MetaCyc, so a group may be only a fragment of its pathway.

1. D-erythrose 4-phosphate:NAD+ oxidoreductase (rxn01331_c0), EC 1.2.1.72
   H2O + NAD + D-Erythrose4-phosphate => NADH + 2 H+ + 4-Phosphoerythronate  (cytosol)
   Genes: Q783_RS01525 and Q783_RS10250

2. ATP:pyridoxal 5'-phosphotransferase (rxn00124_c0), EC 2.7.1.35
   ATP + Pyridoxal <=> ADP + Pyridoxal phosphate + H+  (cytosol)
   Genes: Q783_RS02505

3. O-Phospho-4-hydroxy-L-threonine phospho-lyase (adding water) (rxn03446_c0), EC 4.2.3.1
   H2O + 4-(Phosphonooxy)-threonine => Phosphate + 4-Hydroxy-L-threonine  (cytosol)
   Genes: Q783_RS03435

4. ATP:pyridoxine 5'-phosphotransferase (rxn01396_c0), EC 2.7.1.-, 2.7.1.35
   ATP + Pyridoxol <=> ADP + H+ + Pyridoxine phosphate  (cytosol)
   Genes: Q783_RS02505

5. Pyridoxine 5-phosphate:oxygen oxidoreductase (deaminating) (rxn00209_c0), EC 1.4.3.5
   O2 + Pyridoxine phosphate => Pyridoxal phosphate + H2O2  (cytosol)
   Genes: Q783_RS04995

6. ATP:pyridoxal 5'-phosphotransferase (rxn01807_c0), EC 2.7.1.35
   ATP + PM <=> ADP + H+ + Pyridoxamine phosphate  (cytosol)
   Genes: Q783_RS02505

7. Pyridoxamine-5'-phosphate:oxygen oxidoreductase (deaminating) (rxn00208_c0), EC 1.4.3.5
   H2O + O2 + Pyridoxamine phosphate => NH3 + Pyridoxal phosphate + H2O2  (cytosol)
   Genes: Q783_RS04995

8. O-Phospho-4-hydroxy-L-threonine:2-oxoglutarate aminotransferase (rxn03445_c0), EC 2.6.1.52
   2-Oxoglutarate + 4-(Phosphonooxy)-threonine <=> L-Glutamate + 2-Oxo-3-hydroxy-4-phosphobutanoate  (cytosol)
   Genes: Q783_RS01560

9. Pyridoxal 5-phosphate synthase (rxn05144_c0)
   L-Glutamine + Glyceraldehyde3-phosphate + D-Ribulose5-phosphate => 3 H2O + Phosphate + Pyridoxal phosphate + L-Glutamate + H+  (cytosol)

Genes: Q783_RS01525, Q783_RS10250, Q783_RS04995, Q783_RS02505, Q783_RS03435, Q783_RS01560